AGORA2 Pseudomonas putida H8234: Ubiquinone and other terpenoid-quinone biosynthesis
Organism: Pseudomonas putida H8234
21 reactions and 9 genes.
Reactions are grouped by the subsystem they have in other AGORA2 strains.

- 2-Octaprenyl-3-methyl-6-methoxy-1,4-benzoquinone + NADPH + O2 -> H2O + NADP+ + 2-Octaprenyl-3-methyl-5-hydroxy-6-methoxy-1,4-benzoquinone in the cytoplasm. oxidoreductase (EC 1.14.13.-), encoded by 1331671.3.6060_16.peg.
- S-Adenosyl-L-methionine + 2-Octaprenyl-3-methyl-5-hydroxy-6-methoxy-1,4-benzoquinone <-> S-Adenosyl-L-homocysteine + Ubiquinone-8 in the cytoplasm. 3-demethylubiquinone-9 3-o-methyltransferase (EC 2.1.1.64), encoded by 1331671.3.1251_11.peg or 1331671.3.1251_11.peg or 1331671.3.594_10.peg.
- 2-Demethylmenaquinone 8 + S-Adenosyl-L-methionine <-> S-Adenosyl-L-homocysteine + H+ + Menaquinone 8 in the cytoplasm. S-adenosylmethione:2-demthylmenaquinone methyltransferase (menaquinone 8), encoded by 1331671.3.5869.peg.
- chorismate -> 4-hydroxybenzoate + Pyruvate in the cytoplasm. Chorismate pyruvate lyase (EC 4.1.3.40), encoded by 1331671.3.6175_1.peg.
- 4-hydroxybenzoate + all-trans-Octaprenyl diphosphate -> 3-Octaprenyl-4-hydroxybenzoate + Diphosphate in the cytoplasm. Hydroxybenzoate octaprenyltransferase (EC 2.5.1.39), encoded by 1331671.3.6176_4.peg.
- 3-Octaprenyl-4-hydroxybenzoate + H+ -> 2-Octaprenylphenol + CO2 in the cytoplasm. Octaprenyl-hydroxybenzoate decarboxylase (EC 4.1.1.-), encoded by L483_RS30675 or L483_RS02845.
- 2-Octaprenylphenol + H+ + NADPH + O2 -> 2-Octaprenyl-6-hydroxyphenol + H2O + NADP+ in the cytoplasm. R04987 (EC 1.14.13.-), encoded by 1331671.3.6060_16.peg.
- 2-Octaprenyl-6-hydroxyphenol + S-Adenosyl-L-methionine -> 2-Octaprenyl-6-methoxyphenol + S-Adenosyl-L-homocysteine + H+ in the cytoplasm. 2-octaprenyl-6-hydroxyphenol methylase (EC 2.1.1.222, 2.1.1.64), encoded by 1331671.3.1251_11.peg or 1331671.3.1251_11.peg or 1331671.3.594_10.peg.
- 2-Octaprenyl-6-methoxyphenol + O2 -> 2-Octaprenyl-6-methoxy-1,4-benzoquinone + H2O in the cytoplasm. 2-octaprenyl-6-methoxyphenol hydroxylase (EC 1.14.13.-), encoded by 1331671.3.6062.peg.
- 2-Octaprenyl-6-methoxyphenol + 2 ATP + 3 H2O + NAD+ -> 2-Octaprenyl-6-methoxy-1,4-benzoquinol + 2 ADP + 3 H+ + NADH + 2 phosphate in the cytoplasm. 2-octaprenyl-6-methoxyphenol hydroxylase (anaerobic) (EC 1.14.13.-), no gene assigned.
- 2-Octaprenyl-6-methoxy-1,4-benzoquinol + S-Adenosyl-L-methionine -> 2-Octaprenyl-3-methyl-6-methoxy- 1,4-benzoquinol + S-Adenosyl-L-homocysteine + H+ in the cytoplasm. 2-Octaprenyl-6-methoxy-benzoquinol methylase (EC 2.1.1.201), no gene assigned.
- 2-Octaprenyl-3-methyl-6-methoxy- 1,4-benzoquinol + 2 ATP + 3 H2O + NAD+ -> 2-Octaprenyl-3-methyl-5-hydroxy-6-methoxy-1,4-benzoquinol + 2 ADP + 3 H+ + NADH + 2 phosphate in the cytoplasm. 2-Octaprenyl-3-methyl-6-methoxy-1,4-benzoquinol hydroxylase (anaerobic) (EC 1.14.13.-), no gene assigned.
- 2-Octaprenyl-3-methyl-5-hydroxy-6-methoxy-1,4-benzoquinol + S-Adenosyl-L-methionine -> S-Adenosyl-L-homocysteine + H+ + Ubiquinol-8 in the cytoplasm. 3-Dimethylubiquinonol 3-methyltransferase (EC 2.1.1.64), no gene assigned.
- 2-Octaprenylphenol + 2 ATP + 3 H2O + NAD+ -> 2-Octaprenyl-6-hydroxyphenol + 2 ADP + 3 H+ + NADH + 2 phosphate in the cytoplasm. 2-Octaprenylphenol hydroxylase (anaerobic), no gene assigned.
- 2-Oxoglutarate + H+ + Isochorismate <-> 2-Succinyl-6-hydroxy-2,4-cyclohexadiene-1-carboxylate + CO2 + Pyruvate in the cytoplasm. 2 succinyl 6 hydroxy 2 4 cyclohexadiene 1 carboxylate synthase (EC 4.2.99.20, 2.2.1.9), no gene assigned.
- 2-Succinyl-6-hydroxy-2,4-cyclohexadiene-1-carboxylate -> H2O + o-Succinylbenzoate in the cytoplasm. O-succinylbenzoate-CoA synthase (EC 4.2.1.-), no gene assigned.
- ATP + CoA + o-Succinylbenzoate -> AMP + Diphosphate + O-Succinylbenzoyl-CoA in the cytoplasm. o-succinylbenzoate-CoA ligase (EC 6.2.1.26), no gene assigned.
- O-Succinylbenzoyl-CoA -> CoA + 1,4-Dihydroxy-2-naphthoate in the cytoplasm. naphthoate synthase (EC 4.1.3.36), no gene assigned.
- 1,4-Dihydroxy-2-naphthoate + H+ + all-trans-Octaprenyl diphosphate -> 2-Demethylmenaquinol 8 + CO2 + Diphosphate in the cytoplasm. 1,4-dihydroxy-2-naphthoate octaprenyltransferase (EC 2.5.1.74), no gene assigned.
- 2-Demethylmenaquinol 8 + S-Adenosyl-L-methionine -> S-Adenosyl-L-homocysteine + H+ + Menaquinol 8 in the cytoplasm. S-adenosylmethione:2-demthylmenaquinole methyltransferase (menaquinone 8) (EC 2.1.1.163), no gene assigned.
- chorismate <-> Isochorismate in the cytoplasm. isochorismate synthase (EC 5.4.99.6), no gene assigned.